One subsystem of ViNE_precursor (diCenzo-GC/ViNE_Reconstruction), a genome-scale metabolic model of an organism or community that the file does not name: 42 reactions and 111 genes.

- Leave_WATER + Leave_L-CYSTATHIONINE → Leave_PROTON + Leave_AMMONIA + Leave_CYS + Leave_2-OXOBUTANOATE in the C. cystathionine γ-lyase, encoded by Leave_MtrunA17Chr3g0119851.
- Leave_HOMO-CYS + Leave_SER → Leave_WATER + Leave_L-CYSTATHIONINE in the H. cystathionine β-synthase, encoded by Leave_MtrunA17Chr2g0310201 or Leave_MtrunA17Chr1g0191051 or Leave_MtrunA17Chr1g0205381 or Leave_MtrunA17Chr4g0045721 or Leave_MtrunA17Chr7g0254401 or Leave_MtrunA17Chr4g0045771 or Leave_MtrunA17Chr7g0248021 or Leave_MtrunA17Chr5g0446431 or Leave_MtrunA17Chr1g0191041 or Leave_MtrunA17Chr4g0045781 or Leave_MtrunA17Chr1g0191071 or Leave_MtrunA17Chr5g0394491.
- Leave_WATER + Leave_L-CYSTATHIONINE → Leave_PROTON + Leave_2-OXOBUTANOATE + Leave_CYS + Leave_AMMONIA in the H. cystathionine γ-lyase, encoded by Leave_MtrunA17Chr3g0119851.
- Leave_HOMO-CYS + Leave_SER → Leave_WATER + Leave_L-CYSTATHIONINE in the M. cystathionine β-synthase, encoded by Leave_MtrunA17Chr2g0310201 or Leave_MtrunA17Chr1g0191051 or Leave_MtrunA17Chr4g0045721 or Leave_MtrunA17Chr4g0045771 or Leave_MtrunA17Chr7g0248021 or Leave_MtrunA17Chr5g0446431 or Leave_MtrunA17Chr4g0045781 or Leave_MtrunA17Chr5g0394491.
- Root_WATER + Root_L-CYSTATHIONINE → Root_AMMONIA + Root_PROTON + Root_CYS + Root_2-OXOBUTANOATE in the C. cystathionine γ-lyase, encoded by Root_MtrunA17Chr3g0119851.
- Root_HOMO-CYS + Root_SER → Root_WATER + Root_L-CYSTATHIONINE in the H. cystathionine β-synthase, encoded by Root_MtrunA17Chr2g0310201 or Root_MtrunA17Chr1g0191051 or Root_MtrunA17Chr1g0205381 or Root_MtrunA17Chr4g0045721 or Root_MtrunA17Chr7g0254401 or Root_MtrunA17Chr4g0045771 or Root_MtrunA17Chr7g0248021 or Root_MtrunA17Chr5g0446431 or Root_MtrunA17Chr1g0191041 or Root_MtrunA17Chr4g0045781 or Root_MtrunA17Chr1g0191071 or Root_MtrunA17Chr5g0394491.
- Root_HOMO-CYS + Root_SER → Root_WATER + Root_L-CYSTATHIONINE in the M. cystathionine β-synthase, encoded by Root_MtrunA17Chr2g0310201 or Root_MtrunA17Chr1g0191051 or Root_MtrunA17Chr4g0045721 or Root_MtrunA17Chr4g0045771 or Root_MtrunA17Chr7g0248021 or Root_MtrunA17Chr5g0446431 or Root_MtrunA17Chr4g0045781 or Root_MtrunA17Chr5g0394491.
- NoduleI_SER + NoduleI_HOMO-CYS → NoduleI_WATER + NoduleI_L-CYSTATHIONINE in the C. cystathionine β-synthase, encoded by NoduleI_MtrunA17Chr2g0310201 or NoduleI_MtrunA17Chr1g0191051 or NoduleI_MtrunA17Chr1g0205381 or NoduleI_MtrunA17Chr4g0045721 or NoduleI_MtrunA17Chr4g0045771 or NoduleI_MtrunA17Chr7g0248021 or NoduleI_MtrunA17Chr5g0446431 or NoduleI_MtrunA17Chr1g0191041 or NoduleI_MtrunA17Chr5g0394491.
- NoduleI_WATER + NoduleI_L-CYSTATHIONINE → NoduleI_PROTON + NoduleI_AMMONIA + NoduleI_2-OXOBUTANOATE + NoduleI_CYS in the C. cystathionine γ-lyase, encoded by NoduleI_MtrunA17Chr3g0119851.
- NoduleI_CYS + NoduleI_CPD-667 → NoduleI_PROTON + NoduleI_ACET + NoduleI_L-CYSTATHIONINE in the C. RXN-721, encoded by NoduleI_MtrunA17Chr7g0217761 or NoduleI_MtrunA17Chr1g0181151 or NoduleI_MtrunA17Chr6g0453481 or NoduleI_MtrunA17Chr1g0189071.
- NoduleI_SER + NoduleI_HOMO-CYS → NoduleI_WATER + NoduleI_L-CYSTATHIONINE in the H. cystathionine β-synthase, encoded by NoduleI_MtrunA17Chr2g0310201 or NoduleI_MtrunA17Chr1g0191051 or NoduleI_MtrunA17Chr1g0205381 or NoduleI_MtrunA17Chr4g0045721 or NoduleI_MtrunA17Chr7g0254401 or NoduleI_MtrunA17Chr4g0045771 or NoduleI_MtrunA17Chr7g0248021 or NoduleI_MtrunA17Chr5g0446431 or NoduleI_MtrunA17Chr1g0191041 or NoduleI_MtrunA17Chr4g0045781 or NoduleI_MtrunA17Chr1g0191071 or NoduleI_MtrunA17Chr5g0394491.
- NoduleI_WATER + NoduleI_L-CYSTATHIONINE → NoduleI_PROTON + NoduleI_AMMONIA + NoduleI_2-OXOBUTANOATE + NoduleI_CYS in the H. cystathionine γ-lyase, encoded by NoduleI_MtrunA17Chr3g0119851.
- NoduleI_CYS + NoduleI_CPD-667 → NoduleI_PROTON + NoduleI_ACET + NoduleI_L-CYSTATHIONINE in the H. RXN-721, encoded by NoduleI_MtrunA17Chr7g0217761 or NoduleI_MtrunA17Chr1g0181151 or NoduleI_MtrunA17Chr6g0453481 or NoduleI_MtrunA17Chr1g0189071.
- NoduleI_HOMO-CYS + NoduleI_SER → NoduleI_WATER + NoduleI_L-CYSTATHIONINE in the M. cystathionine β-synthase, encoded by NoduleI_MtrunA17Chr2g0310201 or NoduleI_MtrunA17Chr1g0191051 or NoduleI_MtrunA17Chr4g0045721 or NoduleI_MtrunA17Chr4g0045771 or NoduleI_MtrunA17Chr7g0248021 or NoduleI_MtrunA17Chr5g0446431 or NoduleI_MtrunA17Chr4g0045781 or NoduleI_MtrunA17Chr5g0394491.
- NoduleIId_SER + NoduleIId_HOMO-CYS → NoduleIId_WATER + NoduleIId_L-CYSTATHIONINE in the C. cystathionine β-synthase, encoded by NoduleIId_MtrunA17Chr2g0310201 or NoduleIId_MtrunA17Chr1g0191051 or NoduleIId_MtrunA17Chr1g0205381 or NoduleIId_MtrunA17Chr4g0045721 or NoduleIId_MtrunA17Chr4g0045771 or NoduleIId_MtrunA17Chr7g0248021 or NoduleIId_MtrunA17Chr5g0446431 or NoduleIId_MtrunA17Chr1g0191041 or NoduleIId_MtrunA17Chr5g0394491.
- NoduleIId_WATER + NoduleIId_L-CYSTATHIONINE → NoduleIId_PROTON + NoduleIId_AMMONIA + NoduleIId_2-OXOBUTANOATE + NoduleIId_CYS in the C. cystathionine γ-lyase, encoded by NoduleIId_MtrunA17Chr3g0119851.
- NoduleIId_CYS + NoduleIId_CPD-667 → NoduleIId_PROTON + NoduleIId_ACET + NoduleIId_L-CYSTATHIONINE in the C. RXN-721, encoded by NoduleIId_MtrunA17Chr7g0217761 or NoduleIId_MtrunA17Chr1g0181151 or NoduleIId_MtrunA17Chr6g0453481 or NoduleIId_MtrunA17Chr1g0189071.
- NoduleIId_SER + NoduleIId_HOMO-CYS → NoduleIId_WATER + NoduleIId_L-CYSTATHIONINE in the H. cystathionine β-synthase, encoded by NoduleIId_MtrunA17Chr2g0310201 or NoduleIId_MtrunA17Chr1g0191051 or NoduleIId_MtrunA17Chr1g0205381 or NoduleIId_MtrunA17Chr4g0045721 or NoduleIId_MtrunA17Chr7g0254401 or NoduleIId_MtrunA17Chr4g0045771 or NoduleIId_MtrunA17Chr7g0248021 or NoduleIId_MtrunA17Chr5g0446431 or NoduleIId_MtrunA17Chr1g0191041 or NoduleIId_MtrunA17Chr4g0045781 or NoduleIId_MtrunA17Chr1g0191071 or NoduleIId_MtrunA17Chr5g0394491.
- NoduleIId_WATER + NoduleIId_L-CYSTATHIONINE → NoduleIId_PROTON + NoduleIId_AMMONIA + NoduleIId_2-OXOBUTANOATE + NoduleIId_CYS in the H. cystathionine γ-lyase, encoded by NoduleIId_MtrunA17Chr3g0119851.
- NoduleIId_CYS + NoduleIId_CPD-667 → NoduleIId_PROTON + NoduleIId_ACET + NoduleIId_L-CYSTATHIONINE in the H. RXN-721, encoded by NoduleIId_MtrunA17Chr7g0217761 or NoduleIId_MtrunA17Chr1g0181151 or NoduleIId_MtrunA17Chr6g0453481 or NoduleIId_MtrunA17Chr1g0189071.
- NoduleIId_HOMO-CYS + NoduleIId_SER → NoduleIId_WATER + NoduleIId_L-CYSTATHIONINE in the M. cystathionine β-synthase, encoded by NoduleIId_MtrunA17Chr2g0310201 or NoduleIId_MtrunA17Chr1g0191051 or NoduleIId_MtrunA17Chr4g0045721 or NoduleIId_MtrunA17Chr4g0045771 or NoduleIId_MtrunA17Chr7g0248021 or NoduleIId_MtrunA17Chr5g0446431 or NoduleIId_MtrunA17Chr4g0045781 or NoduleIId_MtrunA17Chr5g0394491.
- NoduleIIp_SER + NoduleIIp_HOMO-CYS → NoduleIIp_WATER + NoduleIIp_L-CYSTATHIONINE in the C. cystathionine β-synthase, encoded by NoduleIIp_MtrunA17Chr2g0310201 or NoduleIIp_MtrunA17Chr1g0191051 or NoduleIIp_MtrunA17Chr1g0205381 or NoduleIIp_MtrunA17Chr4g0045721 or NoduleIIp_MtrunA17Chr4g0045771 or NoduleIIp_MtrunA17Chr7g0248021 or NoduleIIp_MtrunA17Chr5g0446431 or NoduleIIp_MtrunA17Chr1g0191041 or NoduleIIp_MtrunA17Chr5g0394491.
- NoduleIIp_WATER + NoduleIIp_L-CYSTATHIONINE → NoduleIIp_PROTON + NoduleIIp_AMMONIA + NoduleIIp_2-OXOBUTANOATE + NoduleIIp_CYS in the C. cystathionine γ-lyase, encoded by NoduleIIp_MtrunA17Chr3g0119851.
- NoduleIIp_CYS + NoduleIIp_CPD-667 → NoduleIIp_PROTON + NoduleIIp_ACET + NoduleIIp_L-CYSTATHIONINE in the C. RXN-721, encoded by NoduleIIp_MtrunA17Chr7g0217761 or NoduleIIp_MtrunA17Chr1g0181151 or NoduleIIp_MtrunA17Chr6g0453481 or NoduleIIp_MtrunA17Chr1g0189071.
- NoduleIIp_SER + NoduleIIp_HOMO-CYS → NoduleIIp_WATER + NoduleIIp_L-CYSTATHIONINE in the H. cystathionine β-synthase, encoded by NoduleIIp_MtrunA17Chr2g0310201 or NoduleIIp_MtrunA17Chr1g0191051 or NoduleIIp_MtrunA17Chr1g0205381 or NoduleIIp_MtrunA17Chr4g0045721 or NoduleIIp_MtrunA17Chr7g0254401 or NoduleIIp_MtrunA17Chr4g0045771 or NoduleIIp_MtrunA17Chr7g0248021 or NoduleIIp_MtrunA17Chr5g0446431 or NoduleIIp_MtrunA17Chr1g0191041 or NoduleIIp_MtrunA17Chr4g0045781 or NoduleIIp_MtrunA17Chr1g0191071 or NoduleIIp_MtrunA17Chr5g0394491.
- NoduleIIp_WATER + NoduleIIp_L-CYSTATHIONINE → NoduleIIp_PROTON + NoduleIIp_AMMONIA + NoduleIIp_2-OXOBUTANOATE + NoduleIIp_CYS in the H. cystathionine γ-lyase, encoded by NoduleIIp_MtrunA17Chr3g0119851.
- NoduleIIp_CYS + NoduleIIp_CPD-667 → NoduleIIp_PROTON + NoduleIIp_ACET + NoduleIIp_L-CYSTATHIONINE in the H. RXN-721, encoded by NoduleIIp_MtrunA17Chr7g0217761 or NoduleIIp_MtrunA17Chr1g0181151 or NoduleIIp_MtrunA17Chr6g0453481 or NoduleIIp_MtrunA17Chr1g0189071.
- NoduleIIp_HOMO-CYS + NoduleIIp_SER → NoduleIIp_WATER + NoduleIIp_L-CYSTATHIONINE in the M. cystathionine β-synthase, encoded by NoduleIIp_MtrunA17Chr2g0310201 or NoduleIIp_MtrunA17Chr1g0191051 or NoduleIIp_MtrunA17Chr4g0045721 or NoduleIIp_MtrunA17Chr4g0045771 or NoduleIIp_MtrunA17Chr7g0248021 or NoduleIIp_MtrunA17Chr5g0446431 or NoduleIIp_MtrunA17Chr4g0045781 or NoduleIIp_MtrunA17Chr5g0394491.
- NoduleIZ_SER + NoduleIZ_HOMO-CYS → NoduleIZ_WATER + NoduleIZ_L-CYSTATHIONINE in the C. cystathionine β-synthase, encoded by NoduleIZ_MtrunA17Chr2g0310201 or NoduleIZ_MtrunA17Chr1g0191051 or NoduleIZ_MtrunA17Chr1g0205381 or NoduleIZ_MtrunA17Chr4g0045721 or NoduleIZ_MtrunA17Chr4g0045771 or NoduleIZ_MtrunA17Chr7g0248021 or NoduleIZ_MtrunA17Chr5g0446431 or NoduleIZ_MtrunA17Chr1g0191041 or NoduleIZ_MtrunA17Chr5g0394491.
- NoduleIZ_WATER + NoduleIZ_L-CYSTATHIONINE → NoduleIZ_PROTON + NoduleIZ_AMMONIA + NoduleIZ_2-OXOBUTANOATE + NoduleIZ_CYS in the C. cystathionine γ-lyase, encoded by NoduleIZ_MtrunA17Chr3g0119851.
- NoduleIZ_CYS + NoduleIZ_CPD-667 → NoduleIZ_PROTON + NoduleIZ_ACET + NoduleIZ_L-CYSTATHIONINE in the C. RXN-721, encoded by NoduleIZ_MtrunA17Chr7g0217761 or NoduleIZ_MtrunA17Chr1g0181151 or NoduleIZ_MtrunA17Chr6g0453481 or NoduleIZ_MtrunA17Chr1g0189071.
- NoduleIZ_SER + NoduleIZ_HOMO-CYS → NoduleIZ_WATER + NoduleIZ_L-CYSTATHIONINE in the H. cystathionine β-synthase, encoded by NoduleIZ_MtrunA17Chr2g0310201 or NoduleIZ_MtrunA17Chr1g0191051 or NoduleIZ_MtrunA17Chr1g0205381 or NoduleIZ_MtrunA17Chr4g0045721 or NoduleIZ_MtrunA17Chr7g0254401 or NoduleIZ_MtrunA17Chr4g0045771 or NoduleIZ_MtrunA17Chr7g0248021 or NoduleIZ_MtrunA17Chr5g0446431 or NoduleIZ_MtrunA17Chr1g0191041 or NoduleIZ_MtrunA17Chr4g0045781 or NoduleIZ_MtrunA17Chr1g0191071 or NoduleIZ_MtrunA17Chr5g0394491.
- NoduleIZ_WATER + NoduleIZ_L-CYSTATHIONINE → NoduleIZ_PROTON + NoduleIZ_AMMONIA + NoduleIZ_2-OXOBUTANOATE + NoduleIZ_CYS in the H. cystathionine γ-lyase, encoded by NoduleIZ_MtrunA17Chr3g0119851.
- NoduleIZ_CYS + NoduleIZ_CPD-667 → NoduleIZ_PROTON + NoduleIZ_ACET + NoduleIZ_L-CYSTATHIONINE in the H. RXN-721, encoded by NoduleIZ_MtrunA17Chr7g0217761 or NoduleIZ_MtrunA17Chr1g0181151 or NoduleIZ_MtrunA17Chr6g0453481 or NoduleIZ_MtrunA17Chr1g0189071.
- NoduleIZ_HOMO-CYS + NoduleIZ_SER → NoduleIZ_WATER + NoduleIZ_L-CYSTATHIONINE in the M. cystathionine β-synthase, encoded by NoduleIZ_MtrunA17Chr2g0310201 or NoduleIZ_MtrunA17Chr1g0191051 or NoduleIZ_MtrunA17Chr4g0045721 or NoduleIZ_MtrunA17Chr4g0045771 or NoduleIZ_MtrunA17Chr7g0248021 or NoduleIZ_MtrunA17Chr5g0446431 or NoduleIZ_MtrunA17Chr4g0045781 or NoduleIZ_MtrunA17Chr5g0394491.
- NoduleIII_SER + NoduleIII_HOMO-CYS → NoduleIII_WATER + NoduleIII_L-CYSTATHIONINE in the C. cystathionine β-synthase, encoded by NoduleIII_MtrunA17Chr2g0310201 or NoduleIII_MtrunA17Chr1g0191051 or NoduleIII_MtrunA17Chr1g0205381 or NoduleIII_MtrunA17Chr4g0045721 or NoduleIII_MtrunA17Chr4g0045771 or NoduleIII_MtrunA17Chr7g0248021 or NoduleIII_MtrunA17Chr5g0446431 or NoduleIII_MtrunA17Chr1g0191041 or NoduleIII_MtrunA17Chr5g0394491.
- NoduleIII_WATER + NoduleIII_L-CYSTATHIONINE → NoduleIII_PROTON + NoduleIII_AMMONIA + NoduleIII_2-OXOBUTANOATE + NoduleIII_CYS in the C. cystathionine γ-lyase, encoded by NoduleIII_MtrunA17Chr3g0119851.
- NoduleIII_CYS + NoduleIII_CPD-667 → NoduleIII_PROTON + NoduleIII_ACET + NoduleIII_L-CYSTATHIONINE in the C. RXN-721, encoded by NoduleIII_MtrunA17Chr7g0217761 or NoduleIII_MtrunA17Chr1g0181151 or NoduleIII_MtrunA17Chr6g0453481 or NoduleIII_MtrunA17Chr1g0189071.
- NoduleIII_SER + NoduleIII_HOMO-CYS → NoduleIII_WATER + NoduleIII_L-CYSTATHIONINE in the H. cystathionine β-synthase, encoded by NoduleIII_MtrunA17Chr2g0310201 or NoduleIII_MtrunA17Chr1g0191051 or NoduleIII_MtrunA17Chr1g0205381 or NoduleIII_MtrunA17Chr4g0045721 or NoduleIII_MtrunA17Chr7g0254401 or NoduleIII_MtrunA17Chr4g0045771 or NoduleIII_MtrunA17Chr7g0248021 or NoduleIII_MtrunA17Chr5g0446431 or NoduleIII_MtrunA17Chr1g0191041 or NoduleIII_MtrunA17Chr4g0045781 or NoduleIII_MtrunA17Chr1g0191071 or NoduleIII_MtrunA17Chr5g0394491.
- NoduleIII_WATER + NoduleIII_L-CYSTATHIONINE → NoduleIII_PROTON + NoduleIII_AMMONIA + NoduleIII_2-OXOBUTANOATE + NoduleIII_CYS in the H. cystathionine γ-lyase, encoded by NoduleIII_MtrunA17Chr3g0119851.
- NoduleIII_CYS + NoduleIII_CPD-667 → NoduleIII_PROTON + NoduleIII_ACET + NoduleIII_L-CYSTATHIONINE in the H. RXN-721, encoded by NoduleIII_MtrunA17Chr7g0217761 or NoduleIII_MtrunA17Chr1g0181151 or NoduleIII_MtrunA17Chr6g0453481 or NoduleIII_MtrunA17Chr1g0189071.
- NoduleIII_HOMO-CYS + NoduleIII_SER → NoduleIII_WATER + NoduleIII_L-CYSTATHIONINE in the M. cystathionine β-synthase, encoded by NoduleIII_MtrunA17Chr2g0310201 or NoduleIII_MtrunA17Chr1g0191051 or NoduleIII_MtrunA17Chr4g0045721 or NoduleIII_MtrunA17Chr4g0045771 or NoduleIII_MtrunA17Chr7g0248021 or NoduleIII_MtrunA17Chr5g0446431 or NoduleIII_MtrunA17Chr4g0045781 or NoduleIII_MtrunA17Chr5g0394491.

Genes: Leave_MtrunA17Chr3g0119851, Leave_MtrunA17Chr2g0310201, Leave_MtrunA17Chr1g0191051, Leave_MtrunA17Chr1g0205381, Leave_MtrunA17Chr4g0045721, Leave_MtrunA17Chr7g0254401, Leave_MtrunA17Chr4g0045771, Leave_MtrunA17Chr7g0248021, Leave_MtrunA17Chr5g0446431, Leave_MtrunA17Chr1g0191041, Leave_MtrunA17Chr4g0045781, Leave_MtrunA17Chr1g0191071, Leave_MtrunA17Chr5g0394491, Root_MtrunA17Chr3g0119851, Root_MtrunA17Chr2g0310201, Root_MtrunA17Chr1g0191051, Root_MtrunA17Chr1g0205381, Root_MtrunA17Chr4g0045721, Root_MtrunA17Chr7g0254401, Root_MtrunA17Chr4g0045771, Root_MtrunA17Chr7g0248021, Root_MtrunA17Chr5g0446431, Root_MtrunA17Chr1g0191041, Root_MtrunA17Chr4g0045781, Root_MtrunA17Chr1g0191071, Root_MtrunA17Chr5g0394491, NoduleI_MtrunA17Chr3g0119851, NoduleI_MtrunA17Chr2g0310201, NoduleI_MtrunA17Chr1g0191051, NoduleI_MtrunA17Chr1g0205381, NoduleI_MtrunA17Chr4g0045721, NoduleI_MtrunA17Chr4g0045771, NoduleI_MtrunA17Chr7g0248021, NoduleI_MtrunA17Chr5g0446431, NoduleI_MtrunA17Chr1g0191041, NoduleI_MtrunA17Chr5g0394491, NoduleI_MtrunA17Chr7g0217761, NoduleI_MtrunA17Chr1g0181151, NoduleI_MtrunA17Chr6g0453481, NoduleI_MtrunA17Chr1g0189071, NoduleI_MtrunA17Chr7g0254401, NoduleI_MtrunA17Chr4g0045781, NoduleI_MtrunA17Chr1g0191071, NoduleIId_MtrunA17Chr3g0119851, NoduleIId_MtrunA17Chr2g0310201, NoduleIId_MtrunA17Chr1g0191051, NoduleIId_MtrunA17Chr1g0205381, NoduleIId_MtrunA17Chr4g0045721, NoduleIId_MtrunA17Chr4g0045771, NoduleIId_MtrunA17Chr7g0248021, NoduleIId_MtrunA17Chr5g0446431, NoduleIId_MtrunA17Chr1g0191041, NoduleIId_MtrunA17Chr5g0394491, NoduleIId_MtrunA17Chr7g0217761, NoduleIId_MtrunA17Chr1g0181151, NoduleIId_MtrunA17Chr6g0453481, NoduleIId_MtrunA17Chr1g0189071, NoduleIId_MtrunA17Chr7g0254401, NoduleIId_MtrunA17Chr4g0045781, NoduleIId_MtrunA17Chr1g0191071, NoduleIIp_MtrunA17Chr3g0119851, NoduleIIp_MtrunA17Chr2g0310201, NoduleIIp_MtrunA17Chr1g0191051, NoduleIIp_MtrunA17Chr1g0205381, NoduleIIp_MtrunA17Chr4g0045721, NoduleIIp_MtrunA17Chr4g0045771, NoduleIIp_MtrunA17Chr7g0248021, NoduleIIp_MtrunA17Chr5g0446431, NoduleIIp_MtrunA17Chr1g0191041, NoduleIIp_MtrunA17Chr5g0394491, NoduleIIp_MtrunA17Chr7g0217761, NoduleIIp_MtrunA17Chr1g0181151, NoduleIIp_MtrunA17Chr6g0453481, NoduleIIp_MtrunA17Chr1g0189071, NoduleIIp_MtrunA17Chr7g0254401, NoduleIIp_MtrunA17Chr4g0045781, NoduleIIp_MtrunA17Chr1g0191071, NoduleIZ_MtrunA17Chr3g0119851, NoduleIZ_MtrunA17Chr2g0310201, NoduleIZ_MtrunA17Chr1g0191051, NoduleIZ_MtrunA17Chr1g0205381, NoduleIZ_MtrunA17Chr4g0045721, NoduleIZ_MtrunA17Chr4g0045771, NoduleIZ_MtrunA17Chr7g0248021, NoduleIZ_MtrunA17Chr5g0446431, NoduleIZ_MtrunA17Chr1g0191041, NoduleIZ_MtrunA17Chr5g0394491, NoduleIZ_MtrunA17Chr7g0217761, NoduleIZ_MtrunA17Chr1g0181151, NoduleIZ_MtrunA17Chr6g0453481, NoduleIZ_MtrunA17Chr1g0189071, NoduleIZ_MtrunA17Chr7g0254401, NoduleIZ_MtrunA17Chr4g0045781, NoduleIZ_MtrunA17Chr1g0191071, NoduleIII_MtrunA17Chr3g0119851, NoduleIII_MtrunA17Chr2g0310201, NoduleIII_MtrunA17Chr1g0191051, NoduleIII_MtrunA17Chr1g0205381, NoduleIII_MtrunA17Chr4g0045721, NoduleIII_MtrunA17Chr4g0045771, NoduleIII_MtrunA17Chr7g0248021, NoduleIII_MtrunA17Chr5g0446431, NoduleIII_MtrunA17Chr1g0191041, NoduleIII_MtrunA17Chr5g0394491, NoduleIII_MtrunA17Chr7g0217761, NoduleIII_MtrunA17Chr1g0181151, NoduleIII_MtrunA17Chr6g0453481, NoduleIII_MtrunA17Chr1g0189071, NoduleIII_MtrunA17Chr7g0254401, NoduleIII_MtrunA17Chr4g0045781, NoduleIII_MtrunA17Chr1g0191071

Subsystem: homocysteine and cysteine interconversion